One subsystem of Gut microbiome atlas model msp_0175, a genome-scale metabolic model of Lachnospiraceae bacterium TF01-11 / [Clostridium] sp. CAG:122 (metagenomic species pangenome msp_0175): 11 reactions.
The model file names no subsystems; reactions are grouped by the subsystem or pathway that their identifiers have in BiGG, VMH, KEGG or MetaCyc, so a group may be only a fragment of its pathway.

- Pyruvate + H+ + Glyceraldehyde3-phosphate -> CO2 + 1-deoxy-D-xylulose5-phosphate in the cytosol. 1-Deoxy-D-xylulose-5-phosphate pyruvate-lyase (carboxylating) (EC 2.2.1.7), no gene assigned.
- L-Cysteine + C15811 <-> L-Alanine + C15812 in the cytosol. L-cysteine:[ThiI] sulfurtransferase (EC 2.8.1.7), no gene assigned.
- H2O + TPP -> Phosphate + H+ + Thiamine phosphate in the cytosol. Thiamin diphosphate phosphohydrolase (EC 3.6.1.15), no gene assigned.
- H2O + Thiamine phosphate -> Phosphate + H+ + Thiamin in the cytosol. thiamin phosphatase, extracellular (EC 3.1.3.-, 3.1.3.2), no gene assigned.
- ATP + Thiamin -> AMP + TPP in the cytosol. ATP:thiamin pyrophosphotransferase (EC 2.7.6.2), no gene assigned.
- ATP + TPP <-> ADP + Thiamin triphosphate in the cytosol. ATP:thiamin pyrophosphotransferase (EC 2.7.4.15, 2.7.6.2), no gene assigned.
- H2O + Thiamin -> H+ + Toxopyrimidine + 4-Methyl-5--2-hydroxyethyl-thiazole in the cytosol. Thiamin hydrolase (EC 3.5.99.2), no gene assigned.
- ATP + Toxopyrimidine -> ADP + 4-Amino-5-phosphomethyl-2-methylpyrimidine in the cytosol. ATP:4-amino-5-hydroxymethyl-2-methylpyrimidine 5-phosphotransferase (EC 2.7.1.49), no gene assigned.
- ATP + 4-Amino-5-phosphomethyl-2-methylpyrimidine <-> ADP + 4-Amino-2-methyl-5-diphosphomethylpyrimidine in the cytosol. ATP:4-amino-2-methyl-5-phosphomethylpyrimidine phosphotransferase (EC 2.7.4.7), no gene assigned.
- H+ + 4-Methyl-5--2-phosphoethyl-thiazole + 4-Amino-2-methyl-5-diphosphomethylpyrimidine <-> PPi + Thiamine phosphate in the cytosol. 2-Methyl-4-amino-5-hydroxymethylpyrimidine-diphosphate:4-methyl-5- (EC 2.5.1.3), no gene assigned.
- ATP + 4-Methyl-5--2-hydroxyethyl-thiazole -> ADP + 4-Methyl-5--2-phosphoethyl-thiazole in the cytosol. ATP:4-methyl-5-(2-hydroxyethyl)-thiazole 2-phosphotransferase (EC 2.7.1.50), no gene assigned.

Subsystem: Thiamine metabolism